A KEGG organism pathway
Organism: Streptomyces sp. ICC4 (Prokaryotes > Bacteria > Actinomycetota > Streptomyces)
The steps and any description are KEGG's general ones. This genome's genes are matched to them by orthology.
Only part of this genome's gene assignments is listed here.

[Reactions]
- Dolichyl phosphate D-mannose + [Protein]-L-serine => (Man)1 (Ser/Thr)1. Dolichyl phosphate D-mannose + [Protein]-L-serine <=> Dolichyl phosphate + G13027 (R07620, EC 2.4.1.109). Catalysed by dolichyl-phosphate-mannose-protein mannosyltransferase: DRB89_11945.

The pathway described above: Mannose type O-glycan biosynthesis - Streptomyces sp. ICC4
KEGG pathway stic00515
Class: Metabolism > Glycan biosynthesis and metabolism
